One subsystem of AGORA2 Escherichia coli P0299917 6, a genome-scale metabolic model of Escherichia coli P0299917 6, version 2.01: 12 reactions and 9 genes.

- ATP + 5-Phospho-alpha-D-ribose 1-diphosphate -> Diphosphate + 1-(5-Phosphoribosyl)-ATP in the cytosol. ATP phosphoribosyltransferase (EC 2.4.2.17), encoded by 1116052.3.2332_1.peg.
- H2O + 1-(5-Phosphoribosyl)-ATP -> H+ + Diphosphate + 1-(5-Phosphoribosyl)-AMP in the cytosol. phosphoribosyl-ATP pyrophosphatase (EC 3.6.1.31), encoded by 1116052.3.2339_5_4.peg.
- H2O + 1-(5-Phosphoribosyl)-AMP -> 1-(5-Phosphoribosyl)-5-[(5-phosphoribosylamino)methylideneamino]imidazole-4-carboxamide in the cytosol. phosphoribosyl-AMP cyclohydrolase (EC 3.5.4.19), encoded by 1116052.3.2339_5_4.peg.
- 1-(5-Phosphoribosyl)-5-[(5-phosphoribosylamino)methylideneamino]imidazole-4-carboxamide <-> 5-[(5-phospho-1-deoxyribulos-1-ylamino)methylideneamino]-1-(5-phosphoribosyl)imidazole-4-carboxamide in the cytosol. 1-(5-phosphoribosyl)-5-[(5-phosphoribosylamino)methylideneamino)imidazole-4-carboxamide isomerase (EC 5.3.1.16), encoded by 1116052.3.2337_6.peg.
- L-glutamine + 5-[(5-phospho-1-deoxyribulos-1-ylamino)methylideneamino]-1-(5-phosphoribosyl)imidazole-4-carboxamide -> 5-Amino-1-(5-Phospho-D-ribosyl)imidazole-4-carboxamide + D-erythro-1-(Imidazol-4-yl)glycerol 3-phosphate + L-glutamate + H+ in the cytosol. Imidazole-glycerol-3-phosphate synthase (EC 2.4.2.-), encoded by 1116052.3.2336_7.peg.
- D-erythro-1-(Imidazol-4-yl)glycerol 3-phosphate -> H2O + 3-(Imidazol-4-yl)-2-oxopropyl phosphate in the cytosol. imidazoleglycerol-phosphate dehydratase (EC 4.2.1.19), encoded by 1116052.3.2335_11_8.peg.
- 2-Oxoglutarate + L-Histidinol phosphate <-> L-glutamate + 3-(Imidazol-4-yl)-2-oxopropyl phosphate in the cytosol. Histidinol-phosphate aminotransferase (EC 2.6.1.9), encoded by 1116052.3.2334_9.peg.
- H2O + L-Histidinol phosphate -> L-Histidinol + phosphate in the cytosol. histidinol-phosphatase (EC 3.1.3.15), encoded by 1116052.3.2335_11_8.peg.
- H2O + L-Histidinol + 2 NAD+ -> 3 H+ + L-histidine + 2 NADH in the cytosol. histidinol dehydrogenase (EC 1.1.1.23), encoded by 1116052.3.2333_15.peg.
- L-Histidinol + NAD+ <-> H+ + L-Histidinal + NADH in the cytosol. L-histidinol:NAD+ oxidoreductase, encoded by ECP02999176_RS11885.
- H2O + L-Histidinal + NAD+ -> 2 H+ + L-histidine + NADH in the cytosol. L-histidinal:NAD+ oxidoreductase, encoded by ECP02999176_RS11885.
- H2O + Indole-3-acetamide -> indole-3-acetate + Ammonium in the cytosol. iad[c] amidohydrolase (EC 3.5.1.4), encoded by ECP02999176_RS01200.

Genes: 1116052.3.2332_1.peg, 1116052.3.2333_15.peg, ECP02999176_RS11885, 1116052.3.2335_11_8.peg, 1116052.3.2334_9.peg, 1116052.3.2336_7.peg, ECP02999176_RS01200, 1116052.3.2339_5_4.peg, 1116052.3.2337_6.peg

Subsystem: Histidine metabolism